# Glycerophospholipid metabolism - Listeria monocytogenes J1816 (serotype 4b)
KEGG pathway lmoj00564
Organism: Listeria monocytogenes J1816 (serotype 4b) (Prokaryotes > Bacteria > Bacilli > Listeria)
Projected from a reference pathway through KEGG orthologs, so not all of it need apply to this organism.
Class: Metabolism > Lipid metabolism

Reactions:
- Phosphatidate => CDP-diacylglycerol. CTP + Phosphatidate <=> Diphosphate + CDP-diacylglycerol (R01799, EC 2.7.7.41). Catalysed by phosphatidate cytidylyltransferase: LM220_13445.
- 1,2-Diacyl-sn-glycerol => Phosphatidate. ATP + 1,2-Diacyl-sn-glycerol <=> ADP + Phosphatidate (R02240, EC 2.7.1.107). Catalysed by diacylglycerol kinase (ATP): LM220_20025.
- Phosphatidylcholine => Choline phosphate + 1,2-Diacyl-sn-glycerol. Phosphatidylcholine + H2O <=> 1,2-Diacyl-sn-glycerol + Choline phosphate (R01312, EC 3.1.4.3). Catalysed by phospholipase C: LM220_22335.
- sn-Glycero-3-phosphocholine => sn-Glycerol 3-phosphate + Choline. sn-Glycero-3-phosphocholine + H2O <=> Choline + sn-Glycerol 3-phosphate (R01030, EC 3.1.4.46). Catalysed by glycerophosphoryl diester phosphodiesterase: LM220_00820, LM220_02505.
- sn-Glycerol 3-phosphate <=> Glycerone phosphate. sn-Glycerol 3-phosphate + NAD+ <=> Glycerone phosphate + NADH + H+ (R00842, EC 1.1.1.94). Catalysed by glycerol-3-phosphate dehydrogenase (NAD(P)+): gpsA (LM220_14838).
- 1-Acyl-sn-glycerol 3-phosphate => Phosphatidate. Phosphatidate + CoA <=> 1-Acyl-sn-glycerol 3-phosphate + Acyl-CoA (R02241, EC 2.3.1.51). Catalysed by 1-acyl-sn-glycerol-3-phosphate acyltransferase: LM220_08930.
- sn-Glycerol 1-phosphate => Heptaprenylglyceryl phosphate. sn-Glycerol 1-phosphate + all-trans-Heptaprenyl diphosphate <=> Heptaprenylglyceryl phosphate + Diphosphate (R12699, EC 2.5.1.-). Catalysed by heptaprenylglyceryl phosphate synthase: LM220_10603.
- Heptaprenylglycerol => Diacetylheptaprenylglycerol. Heptaprenylglycerol + 2 Acetyl-CoA <=> Diacetylheptaprenylglycerol + 2 CoA (R12701, EC 2.3.1.-). Catalysed by heptaprenylglycerol acetyltransferase: LM220_21140.
- sn-Glycerol 3-phosphate <=> Glycerone phosphate. sn-Glycerol 3-phosphate + NADP+ <=> Glycerone phosphate + NADPH + H+ (R00844, EC 1.1.1.94). Catalysed by glycerol-3-phosphate dehydrogenase (NAD(P)+): gpsA.
- sn-Glycerol 3-phosphate <=> Glycerone phosphate. sn-Glycerol 3-phosphate + FAD <=> Glycerone phosphate + FADH2 (R00848, EC 1.1.5.3). Catalysed by glycerol-3-phosphate dehydrogenase: LM220_00825.
- sn-Glycerol 3-phosphate => CDP-glycerol. CTP + sn-Glycerol 3-phosphate <=> Diphosphate + CDP-glycerol (R00856, EC 2.7.7.39). Catalysed by glycerol-3-phosphate cytidylyltransferase: LM220_05572.
- sn-Glycerol 3-phosphate => 1-Acyl-sn-glycerol 3-phosphate. Acyl phosphate + sn-Glycerol 3-phosphate <=> 1-Acyl-sn-glycerol 3-phosphate + Orthophosphate (R12241, EC 2.3.1.275). Catalysed by acyl phosphate:glycerol-3-phosphate acyltransferase: LM220_00785.
- Phosphatidylethanolamine => Ethanolamine phosphate + 1,2-Diacyl-sn-glycerol. Phosphatidylethanolamine + H2O <=> 1,2-Diacyl-sn-glycerol + Ethanolamine phosphate (R02052, EC 3.1.4.3). Catalysed by phospholipase C: LM220_22335.
- Ethanolamine <=> Acetaldehyde. Ethanolamine <=> Acetaldehyde + Ammonia (R00749, EC 4.3.1.7). Catalysed by ethanolamine ammonia-lyase large subunit: LM220_18865; ethanolamine ammonia-lyase small subunit: LM220_17152; ethanolamine utilization protein EutA: LM220_18860.
- sn-Glycero-3-phosphoethanolamine => Ethanolamine + sn-Glycerol 3-phosphate. sn-Glycero-3-phosphoethanolamine + H2O <=> Ethanolamine + sn-Glycerol 3-phosphate (R01470, EC 3.1.4.46). Catalysed by glycerophosphoryl diester phosphodiesterase: LM220_00820, LM220_02505.
- CDP-diacylglycerol => Phosphatidylglycerophosphate. CDP-diacylglycerol + sn-Glycerol 3-phosphate <=> CMP + Phosphatidylglycerophosphate (R01801, EC 2.7.8.5). Catalysed by CDP-diacylglycerol---glycerol-3-phosphate 3-phosphatidyltransferase: LM220_07757.
- Phosphatidylglycerophosphate => Phosphatidylglycerol. Phosphatidylglycerophosphate + H2O <=> Phosphatidylglycerol + Orthophosphate (R02029, EC 3.1.3.27). Catalysed by phosphatidylglycerophosphatase: LM220_11667.
- Phosphatidylglycerol => 1,2-Diacyl-sn-glycerol + 1,2-Diacyl-sn-glycerol. Phosphatidylglycerol + H2O <=> 1,2-Diacyl-sn-glycerol + sn-Glycerol 3-phosphate (R02027, EC 3.1.4.3). Catalysed by phospholipase C: LM220_22335.
- Phosphatidylglycerol => Cardiolipin. 2 Phosphatidylglycerol <=> Cardiolipin + Glycerol (R07390, EC 2.7.8.-). Catalysed by cardiolipin synthase A/B: LM220_09640, LM220_16167.
